Reactions with no subsystem in Zea mays (part 27 of 94)
Subsystem of v1 (niazchebuet/mazie_CH), a genome-scale metabolic model of Zea mays. It holds 2256 reactions and 3193 genes.

- Oxygen + H+ + NADPH + Melatonin ⇌ H2O + NADP + 6-Hydroxymelatonin in the  Mesophyll cytosol. MR00307[d], encoded by GRMZM2G059110 or LOC100273329 or GRMZM2G059110 or LOC103647121 or GRMZM2G059110 or LOC100279591 or GRMZM2G059110 or LOC103629010 or GRMZM2G059110 or LOC100279973 or GRMZM2G059110 or LOC100272491 or GRMZM2G059110 or GRMZM2G341723 or GRMZM2G059110 or LOC103649794 or GRMZM2G059110 or AC211891.4_FGP003 or LOC100273329 or LOC103647121 or LOC100273329 or LOC100279591 or LOC100273329 or LOC103629010 or LOC100273329 or LOC100279973 or LOC100273329 or LOC100272491 or LOC100273329 or GRMZM2G341723 or LOC100273329 or LOC103649794 or LOC100273329 or AC211891.4_FGP003 or LOC103647121 or LOC100279591 or LOC103647121 or LOC103629010 or LOC103647121 or LOC100279973 or LOC103647121 or LOC100272491 or LOC103647121 or GRMZM2G341723 or LOC103647121 or LOC103649794 or LOC103647121 or AC211891.4_FGP003 or LOC100279591 or LOC103629010 or LOC100279591 or LOC100279973 or LOC100279591 or LOC100272491 or LOC100279591 or GRMZM2G341723 or LOC100279591 or LOC103649794 or LOC100279591 or AC211891.4_FGP003 or LOC103629010 or LOC100279973 or LOC103629010 or LOC100272491 or LOC103629010 or GRMZM2G341723 or LOC103629010 or LOC103649794 or LOC103629010 or AC211891.4_FGP003 or LOC100279973 or LOC100272491 or LOC100279973 or GRMZM2G341723 or LOC100279973 or LOC103649794 or LOC100279973 or AC211891.4_FGP003 or LOC100272491 or GRMZM2G341723 or LOC100272491 or LOC103649794 or LOC100272491 or AC211891.4_FGP003 or GRMZM2G341723 or LOC103649794 or GRMZM2G341723 or AC211891.4_FGP003 or LOC103649794 or AC211891.4_FGP003.
- Oxygen + H+ + NADPH + Melatonin ⇌ H2O + NADP + Formaldehyde + N-Acetyl-Serotonin in the  Bundle sheath cytosol. MR00308[c], encoded by GRMZM2G059110 or LOC100273329 or GRMZM2G059110 or LOC103647121 or GRMZM2G059110 or LOC100279591 or GRMZM2G059110 or LOC103629010 or GRMZM2G059110 or LOC100279973 or GRMZM2G059110 or LOC100272491 or GRMZM2G059110 or GRMZM2G341723 or GRMZM2G059110 or LOC103649794 or GRMZM2G059110 or AC211891.4_FGP003 or LOC100273329 or LOC103647121 or LOC100273329 or LOC100279591 or LOC100273329 or LOC103629010 or LOC100273329 or LOC100279973 or LOC100273329 or LOC100272491 or LOC100273329 or GRMZM2G341723 or LOC100273329 or LOC103649794 or LOC100273329 or AC211891.4_FGP003 or LOC103647121 or LOC100279591 or LOC103647121 or LOC103629010 or LOC103647121 or LOC100279973 or LOC103647121 or LOC100272491 or LOC103647121 or GRMZM2G341723 or LOC103647121 or LOC103649794 or LOC103647121 or AC211891.4_FGP003 or LOC100279591 or LOC103629010 or LOC100279591 or LOC100279973 or LOC100279591 or LOC100272491 or LOC100279591 or GRMZM2G341723 or LOC100279591 or LOC103649794 or LOC100279591 or AC211891.4_FGP003 or LOC103629010 or LOC100279973 or LOC103629010 or LOC100272491 or LOC103629010 or GRMZM2G341723 or LOC103629010 or LOC103649794 or LOC103629010 or AC211891.4_FGP003 or LOC100279973 or LOC100272491 or LOC100279973 or GRMZM2G341723 or LOC100279973 or LOC103649794 or LOC100279973 or AC211891.4_FGP003 or LOC100272491 or GRMZM2G341723 or LOC100272491 or LOC103649794 or LOC100272491 or AC211891.4_FGP003 or GRMZM2G341723 or LOC103649794 or GRMZM2G341723 or AC211891.4_FGP003 or LOC103649794 or AC211891.4_FGP003.
- Oxygen + H+ + NADPH + Melatonin ⇌ H2O + NADP + Formaldehyde + N-Acetyl-Serotonin in the  Mesophyll cytosol. MR00308[d], encoded by GRMZM2G059110 or LOC100273329 or GRMZM2G059110 or LOC103647121 or GRMZM2G059110 or LOC100279591 or GRMZM2G059110 or LOC103629010 or GRMZM2G059110 or LOC100279973 or GRMZM2G059110 or LOC100272491 or GRMZM2G059110 or GRMZM2G341723 or GRMZM2G059110 or LOC103649794 or GRMZM2G059110 or AC211891.4_FGP003 or LOC100273329 or LOC103647121 or LOC100273329 or LOC100279591 or LOC100273329 or LOC103629010 or LOC100273329 or LOC100279973 or LOC100273329 or LOC100272491 or LOC100273329 or GRMZM2G341723 or LOC100273329 or LOC103649794 or LOC100273329 or AC211891.4_FGP003 or LOC103647121 or LOC100279591 or LOC103647121 or LOC103629010 or LOC103647121 or LOC100279973 or LOC103647121 or LOC100272491 or LOC103647121 or GRMZM2G341723 or LOC103647121 or LOC103649794 or LOC103647121 or AC211891.4_FGP003 or LOC100279591 or LOC103629010 or LOC100279591 or LOC100279973 or LOC100279591 or LOC100272491 or LOC100279591 or GRMZM2G341723 or LOC100279591 or LOC103649794 or LOC100279591 or AC211891.4_FGP003 or LOC103629010 or LOC100279973 or LOC103629010 or LOC100272491 or LOC103629010 or GRMZM2G341723 or LOC103629010 or LOC103649794 or LOC103629010 or AC211891.4_FGP003 or LOC100279973 or LOC100272491 or LOC100279973 or GRMZM2G341723 or LOC100279973 or LOC103649794 or LOC100279973 or AC211891.4_FGP003 or LOC100272491 or GRMZM2G341723 or LOC100272491 or LOC103649794 or LOC100272491 or AC211891.4_FGP003 or GRMZM2G341723 or LOC103649794 or GRMZM2G341723 or AC211891.4_FGP003 or LOC103649794 or AC211891.4_FGP003.
- NADH + 2 Ferrihemoglobins ⇌ NAD + 2 Ferrohemoglobins in the  Bundle sheath cytosol. MR00309[c], encoded by LOC103626012 or LOC103636561 or LOC103626012 or LOC100126901 or LOC103626012 or GRMZM2G422581 or LOC103626012 or LOC103649684 or LOC103626012 or LOC100191335 or LOC103636561 or LOC100126901 or LOC103636561 or GRMZM2G422581 or LOC103636561 or LOC103649684 or LOC103636561 or LOC100191335 or LOC100126901 or GRMZM2G422581 or LOC100126901 or LOC103649684 or LOC100126901 or LOC100191335 or GRMZM2G422581 or LOC103649684 or GRMZM2G422581 or LOC100191335 or LOC103649684 or LOC100191335.
- NADH + 2 Ferrihemoglobins ⇌ NAD + 2 Ferrohemoglobins in the  Mesophyll cytosol. MR00309[d], encoded by LOC103626012 or LOC103636561 or LOC103626012 or LOC100126901 or LOC103626012 or GRMZM2G422581 or LOC103626012 or LOC103649684 or LOC103626012 or LOC100191335 or LOC103636561 or LOC100126901 or LOC103636561 or GRMZM2G422581 or LOC103636561 or LOC103649684 or LOC103636561 or LOC100191335 or LOC100126901 or GRMZM2G422581 or LOC100126901 or LOC103649684 or LOC100126901 or LOC100191335 or GRMZM2G422581 or LOC103649684 or GRMZM2G422581 or LOC100191335 or LOC103649684 or LOC100191335.
- H2O + H+ + 3-Ureido-Isobutyrate → CO2 + Ammonia + (R)-3-Amino-2-Methylpropanoate in the  Mesophyll plastid. MR00310[q], encoded by LOC100283449.
- H2O + Hydantoin ⇌ H+ + N-Carbamoylglycine in the  Bundle sheath cytosol. MR00313[c], encoded by GRMZM2G327427 or LOC100272767.
- H2O + Hydantoin ⇌ H+ + N-Carbamoylglycine in the  Mesophyll cytosol. MR00313[d], encoded by GRMZM2G327427 or LOC100272767.
- H2O + P-Coumaroyl-CoA → 3-(4-hydroxyphenyl)-3-hydroxy-propionyl-CoA in the  Bundle Sheath Peroxisome. MR00314[x], encoded by LOC100383128 or LOC100285945 or LOC100383128 or LOC100192936 or LOC100383128 or LOC103630229 or LOC100383128 or LOC103628476 or LOC100383128 or LOC100281695 or LOC100383128 or LOC100193367 or LOC100383128 or LOC100284299 or LOC100383128 or LOC103654691 or LOC100383128 or GRMZM2G151087 or LOC100383128 or LOC100283153 or LOC100285945 or LOC100192936 or LOC100285945 or LOC103630229 or LOC100285945 or LOC103628476 or LOC100285945 or LOC100281695 or LOC100285945 or LOC100193367 or LOC100285945 or LOC100284299 or LOC100285945 or LOC103654691 or LOC100285945 or GRMZM2G151087 or LOC100285945 or LOC100283153 or LOC100192936 or LOC103630229 or LOC100192936 or LOC103628476 or LOC100192936 or LOC100281695 or LOC100192936 or LOC100193367 or LOC100192936 or LOC100284299 or LOC100192936 or LOC103654691 or LOC100192936 or GRMZM2G151087 or LOC100192936 or LOC100283153 or LOC103630229 or LOC103628476 or LOC103630229 or LOC100281695 or LOC103630229 or LOC100193367 or LOC103630229 or LOC100284299 or LOC103630229 or LOC103654691 or LOC103630229 or GRMZM2G151087 or LOC103630229 or LOC100283153 or LOC103628476 or LOC100281695 or LOC103628476 or LOC100193367 or LOC103628476 or LOC100284299 or LOC103628476 or LOC103654691 or LOC103628476 or GRMZM2G151087 or LOC103628476 or LOC100283153 or LOC100281695 or LOC100193367 or LOC100281695 or LOC100284299 or LOC100281695 or LOC103654691 or LOC100281695 or GRMZM2G151087 or LOC100281695 or LOC100283153 or LOC100193367 or LOC100284299 or LOC100193367 or LOC103654691 or LOC100193367 or GRMZM2G151087 or LOC100193367 or LOC100283153 or LOC100284299 or LOC103654691 or LOC100284299 or GRMZM2G151087 or LOC100284299 or LOC100283153 or LOC103654691 or GRMZM2G151087 or LOC103654691 or LOC100283153 or GRMZM2G151087 or LOC100283153.
- 3-(4-hydroxyphenyl)-3-hydroxy-propionyl-CoA + NAD → H+ + NADH + 3-(4-hydroxyphenyl)-3-oxo-propionyl-CoA in the  Bundle Sheath Peroxisome. MR00315[x], encoded by LOC100285945 or LOC100191282 or LOC100285945 or LOC103628476 or LOC100285945 or LOC100281695 or LOC100285945 or LOC103654691 or LOC100191282 or LOC103628476 or LOC100191282 or LOC100281695 or LOC100191282 or LOC103654691 or LOC103628476 or LOC100281695 or LOC103628476 or LOC103654691 or LOC100281695 or LOC103654691.
- CoA + 3-(4-hydroxyphenyl)-3-oxo-propionyl-CoA → 4-Hydroxybenzoyl-CoA + Acetyl-CoA in the  Bundle Sheath Peroxisome. MR00316[x], encoded by LOC100274263.
- ATP + Ammonia + N-acetylmuramoyl-L-alanyl-D-isoglutaminyl-N-(beta-D-asparatyl)-L-lysyl-D-alanyl-D-alanine-diphosphoundecaprenyl-N-acetylglucosamine ⇌ H+ + Diphosphate + AMP + N-acetylmuramoyl-L-alanyl-D-isoglutaminyl-N-(beta-D-asparaginyl)-L-lysyl-D-alanyl-D-alanine-diphosphoundecaprenyl-N-acetylglucosamine in the  Bundle sheath cytosol. MR00321_mod[c], encoded by LOC542435.
- ATP + Ammonia + N-acetylmuramoyl-L-alanyl-D-isoglutaminyl-N-(beta-D-asparatyl)-L-lysyl-D-alanyl-D-alanine-diphosphoundecaprenyl-N-acetylglucosamine ⇌ H+ + Diphosphate + AMP + N-acetylmuramoyl-L-alanyl-D-isoglutaminyl-N-(beta-D-asparaginyl)-L-lysyl-D-alanyl-D-alanine-diphosphoundecaprenyl-N-acetylglucosamine in the  Mesophyll cytosol. MR00321_mod[d], encoded by LOC542435.
- Di-Trans,Poly-Cis-Undecaprenyl Phosphate + UDP-N-acetylmuramoyl-L-alanyl-gamma-D-glutamyl-L-lysyl-D-alanine ⇌ UMP + N-acetylmuramoyl-L-alanyl-gamma-D-glutamyl-L-lysyl- D-alanyl-diphosphoundecaprenol in the  Bundle sheath cytosol. MR00322[c], encoded by LOC100281216 or LOC100272783 or LOC100281216 or LOC100274497 or LOC100272783 or LOC100274497.
- Di-Trans,Poly-Cis-Undecaprenyl Phosphate + UDP-N-acetylmuramoyl-L-alanyl-gamma-D-glutamyl-L-lysyl-D-alanine ⇌ UMP + N-acetylmuramoyl-L-alanyl-gamma-D-glutamyl-L-lysyl- D-alanyl-diphosphoundecaprenol in the  Mesophyll cytosol. MR00322[d], encoded by LOC100281216 or LOC100272783 or LOC100281216 or LOC100274497 or LOC100272783 or LOC100274497.
- 4-Hydroxybenzoate + Polyisoprenyl-Diphosphates ⇌ Diphosphate + 4-Hydroxy-3-Polyprenylbenzoates in the  Bundle sheath cytosol. MR00326[c], encoded by LOC100282174.
- 4-Hydroxybenzoate + Polyisoprenyl-Diphosphates ⇌ Diphosphate + 4-Hydroxy-3-Polyprenylbenzoates in the  Mesophyll cytosol. MR00326[d], encoded by LOC100282174.
- S-Adenosyl-L-Methionine + Eef-2-Histidines → 2-3-Carboxy-3-Aminopropyl-L-Histidine + 5-Methylthioadenosine in the  Mesophyll cytosol. MR00328[d], no gene assigned.
- S-Adenosyl-L-Methionine + 2-3-Carboxy-3-Aminopropyl-L-Histidine → Adenosyl-Homo-Cys + H+ + 2-3-Carboxy-3-Methylammoniopropyl-L- in the  Mesophyll cytosol. MR00327[d], encoded by LOC100191377.
- S-Adenosyl-L-Methionine + 2-3-Carboxy-3-Methylammoniopropyl-L- → Adenosyl-Homo-Cys + H+ + 3-Carboxy-3-Dimethylammonio-Propyl-L-His in the  Mesophyll cytosol. MR00331[d], encoded by LOC100191377.
- S-Adenosyl-L-Methionine + 3-Carboxy-3-Dimethylammonio-Propyl-L-His → Adenosyl-Homo-Cys + H+ + Diphtine in the  Mesophyll cytosol. MR00330[d], encoded by LOC100191377.
- 2-Ketoglutarate + Oxygen + Gibberellin A29 → H2O + Suc + CO2 + H+ + Gibberellin A29-Catabolite in the  Mesophyll cytosol. MR00332[d], no gene assigned.
- 2-Ketoglutarate + Oxygen + Flavanone ⇌ Suc + CO2 + Dihydroflavonols in the  Mesophyll cytosol. MR00006[d], encoded by LOC103642860 or GRMZM2G159822 or LOC103642860 or LOC100281145 or LOC103642860 or AC197699.3_FGP003 or LOC103642860 or LOC103639274 or LOC103642860 or GRMZM2G057891 or LOC103642860 or LOC103636527 or LOC103642860 or GRMZM2G426175 or LOC103642860 or LOC100283169 or LOC103642860 or a2 or LOC103642860 or LOC100283148 or LOC103642860 or LOC103655881 or LOC103642860 or LOC100280091 or LOC103642860 or LOC100502161 or LOC103642860 or LOC100383581 or LOC103642860 or LOC100280519 or LOC103642860 or LOC542712 or LOC103642860 or LOC100501142 or LOC103642860 or GRMZM2G475380 or LOC103642860 or AC212219.3_FGP005 or LOC103642860 or LOC100284800 or LOC103642860 or LOC100285776 or LOC103642860 or AC234528.1_FGP006 or LOC103642860 or LOC103643735 or GRMZM2G159822 or LOC100281145 or GRMZM2G159822 or AC197699.3_FGP003 or GRMZM2G159822 or LOC103639274 or GRMZM2G159822 or GRMZM2G057891 or GRMZM2G159822 or LOC103636527 or GRMZM2G159822 or GRMZM2G426175 or GRMZM2G159822 or LOC100283169 or GRMZM2G159822 or a2 or GRMZM2G159822 or LOC100283148 or GRMZM2G159822 or LOC103655881 or GRMZM2G159822 or LOC100280091 or GRMZM2G159822 or LOC100502161 or GRMZM2G159822 or LOC100383581 or GRMZM2G159822 or LOC100280519 or GRMZM2G159822 or LOC542712 or GRMZM2G159822 or LOC100501142 or GRMZM2G159822 or GRMZM2G475380 or GRMZM2G159822 or AC212219.3_FGP005 or GRMZM2G159822 or LOC100284800 or GRMZM2G159822 or LOC100285776 or GRMZM2G159822 or AC234528.1_FGP006 or GRMZM2G159822 or LOC103643735 or LOC100281145 or AC197699.3_FGP003 or LOC100281145 or LOC103639274 or LOC100281145 or GRMZM2G057891 or LOC100281145 or LOC103636527 or LOC100281145 or GRMZM2G426175 or LOC100281145 or LOC100283169 or LOC100281145 or a2 or LOC100281145 or LOC100283148 or LOC100281145 or LOC103655881 or LOC100281145 or LOC100280091 or LOC100281145 or LOC100502161 or LOC100281145 or LOC100383581 or LOC100281145 or LOC100280519 or LOC100281145 or LOC542712 or LOC100281145 or LOC100501142 or LOC100281145 or GRMZM2G475380 or LOC100281145 or AC212219.3_FGP005 or LOC100281145 or LOC100284800 or LOC100281145 or LOC100285776 or LOC100281145 or AC234528.1_FGP006 or LOC100281145 or LOC103643735 or AC197699.3_FGP003 or LOC103639274 or AC197699.3_FGP003 or GRMZM2G057891 or AC197699.3_FGP003 or LOC103636527 or AC197699.3_FGP003 or GRMZM2G426175 or AC197699.3_FGP003 or LOC100283169 or AC197699.3_FGP003 or a2 or AC197699.3_FGP003 or LOC100283148 or AC197699.3_FGP003 or LOC103655881 or AC197699.3_FGP003 or LOC100280091 or AC197699.3_FGP003 or LOC100502161 or AC197699.3_FGP003 or LOC100383581 or AC197699.3_FGP003 or LOC100280519 or AC197699.3_FGP003 or LOC542712 or AC197699.3_FGP003 or LOC100501142 or AC197699.3_FGP003 or GRMZM2G475380 or AC197699.3_FGP003 or AC212219.3_FGP005 or AC197699.3_FGP003 or LOC100284800 or AC197699.3_FGP003 or LOC100285776 or AC197699.3_FGP003 or AC234528.1_FGP006 or AC197699.3_FGP003 or LOC103643735 or LOC103639274 or GRMZM2G057891 or LOC103639274 or LOC103636527 or LOC103639274 or GRMZM2G426175 or LOC103639274 or LOC100283169 or LOC103639274 or a2 or LOC103639274 or LOC100283148 or LOC103639274 or LOC103655881 or LOC103639274 or LOC100280091 or LOC103639274 or LOC100502161 or LOC103639274 or LOC100383581 or LOC103639274 or LOC100280519 or LOC103639274 or LOC542712 or LOC103639274 or LOC100501142 or LOC103639274 or GRMZM2G475380 or LOC103639274 or AC212219.3_FGP005 or LOC103639274 or LOC100284800 or LOC103639274 or LOC100285776 or LOC103639274 or AC234528.1_FGP006 or LOC103639274 or LOC103643735 or GRMZM2G057891 or LOC103636527 or GRMZM2G057891 or GRMZM2G426175 or GRMZM2G057891 or LOC100283169 or GRMZM2G057891 or a2 or GRMZM2G057891 or LOC100283148 or GRMZM2G057891 or LOC103655881 or GRMZM2G057891 or LOC100280091 or GRMZM2G057891 or LOC100502161 or GRMZM2G057891 or LOC100383581 or GRMZM2G057891 or LOC100280519 or GRMZM2G057891 or LOC542712 or GRMZM2G057891 or LOC100501142 or GRMZM2G057891 or GRMZM2G475380 or GRMZM2G057891 or AC212219.3_FGP005 or GRMZM2G057891 or LOC100284800 or GRMZM2G057891 or LOC100285776 or GRMZM2G057891 or AC234528.1_FGP006 or GRMZM2G057891 or LOC103643735 or LOC103636527 or GRMZM2G426175 or LOC103636527 or LOC100283169 or LOC103636527 or a2 or LOC103636527 or LOC100283148 or LOC103636527 or LOC103655881 or LOC103636527 or LOC100280091 or LOC103636527 or LOC100502161 or LOC103636527 or LOC100383581 or LOC103636527 or LOC100280519 or LOC103636527 or LOC542712 or LOC103636527 or LOC100501142 or LOC103636527 or GRMZM2G475380 or LOC103636527 or AC212219.3_FGP005 or LOC103636527 or LOC100284800 or LOC103636527 or LOC100285776 or LOC103636527 or AC234528.1_FGP006 or LOC103636527 or LOC103643735 or GRMZM2G426175 or LOC100283169 or GRMZM2G426175 or a2 or GRMZM2G426175 or LOC100283148 or GRMZM2G426175 or LOC103655881 or GRMZM2G426175 or LOC100280091 or GRMZM2G426175 or LOC100502161 or GRMZM2G426175 or LOC100383581 or GRMZM2G426175 or LOC100280519 or GRMZM2G426175 or LOC542712 or GRMZM2G426175 or LOC100501142 or GRMZM2G426175 or GRMZM2G475380 or GRMZM2G426175 or AC212219.3_FGP005 or GRMZM2G426175 or LOC100284800 or GRMZM2G426175 or LOC100285776 or GRMZM2G426175 or AC234528.1_FGP006 or GRMZM2G426175 or LOC103643735 or LOC100283169 or a2 or LOC100283169 or LOC100283148 or LOC100283169 or LOC103655881 or LOC100283169 or LOC100280091 or LOC100283169 or LOC100502161 or LOC100283169 or LOC100383581 or LOC100283169 or LOC100280519 or LOC100283169 or LOC542712 or LOC100283169 or LOC100501142 or LOC100283169 or GRMZM2G475380 or LOC100283169 or AC212219.3_FGP005 or LOC100283169 or LOC100284800 or LOC100283169 or LOC100285776 or LOC100283169 or AC234528.1_FGP006 or LOC100283169 or LOC103643735 or a2 or LOC100283148 or a2 or LOC103655881 or a2 or LOC100280091 or a2 or LOC100502161 or a2 or LOC100383581 or a2 or LOC100280519 or a2 or LOC542712 or a2 or LOC100501142 or a2 or GRMZM2G475380 or a2 or AC212219.3_FGP005 or a2 or LOC100284800 or a2 or LOC100285776 or a2 or AC234528.1_FGP006 or a2 or LOC103643735 or LOC100283148 or LOC103655881 or LOC100283148 or LOC100280091 or LOC100283148 or LOC100502161 or LOC100283148 or LOC100383581 or LOC100283148 or LOC100280519 or LOC100283148 or LOC542712 or LOC100283148 or LOC100501142 or LOC100283148 or GRMZM2G475380 or LOC100283148 or AC212219.3_FGP005 or LOC100283148 or LOC100284800 or LOC100283148 or LOC100285776 or LOC100283148 or AC234528.1_FGP006 or LOC100283148 or LOC103643735 or LOC103655881 or LOC100280091 or LOC103655881 or LOC100502161 or LOC103655881 or LOC100383581 or LOC103655881 or LOC100280519 or LOC103655881 or LOC542712 or LOC103655881 or LOC100501142 or LOC103655881 or GRMZM2G475380 or LOC103655881 or AC212219.3_FGP005 or LOC103655881 or LOC100284800 or LOC103655881 or LOC100285776 or LOC103655881 or AC234528.1_FGP006 or LOC103655881 or LOC103643735 or LOC100280091 or LOC100502161 or LOC100280091 or LOC100383581 or LOC100280091 or LOC100280519 or LOC100280091 or LOC542712 or LOC100280091 or LOC100501142 or LOC100280091 or GRMZM2G475380 or LOC100280091 or AC212219.3_FGP005 or LOC100280091 or LOC100284800 or LOC100280091 or LOC100285776 or LOC100280091 or AC234528.1_FGP006 or LOC100280091 or LOC103643735 or LOC100502161 or LOC100383581 or LOC100502161 or LOC100280519 or LOC100502161 or LOC542712 or LOC100502161 or LOC100501142 or LOC100502161 or GRMZM2G475380 or LOC100502161 or AC212219.3_FGP005 or LOC100502161 or LOC100284800 or LOC100502161 or LOC100285776 or LOC100502161 or AC234528.1_FGP006 or LOC100502161 or LOC103643735 or LOC100383581 or LOC100280519 or LOC100383581 or LOC542712 or LOC100383581 or LOC100501142 or LOC100383581 or GRMZM2G475380 or LOC100383581 or AC212219.3_FGP005 or LOC100383581 or LOC100284800 or LOC100383581 or LOC100285776 or LOC100383581 or AC234528.1_FGP006 or LOC100383581 or LOC103643735 or LOC100280519 or LOC542712 or LOC100280519 or LOC100501142 or LOC100280519 or GRMZM2G475380 or LOC100280519 or AC212219.3_FGP005 or LOC100280519 or LOC100284800 or LOC100280519 or LOC100285776 or LOC100280519 or AC234528.1_FGP006 or LOC100280519 or LOC103643735 or LOC542712 or LOC100501142 or LOC542712 or GRMZM2G475380 or LOC542712 or AC212219.3_FGP005 or LOC542712 or LOC100284800 or LOC542712 or LOC100285776 or LOC542712 or AC234528.1_FGP006 or LOC542712 or LOC103643735 or LOC100501142 or GRMZM2G475380 or LOC100501142 or AC212219.3_FGP005 or LOC100501142 or LOC100284800 or LOC100501142 or LOC100285776 or LOC100501142 or AC234528.1_FGP006 or LOC100501142 or LOC103643735 or GRMZM2G475380 or AC212219.3_FGP005 or GRMZM2G475380 or LOC100284800 or GRMZM2G475380 or LOC100285776 or GRMZM2G475380 or AC234528.1_FGP006 or GRMZM2G475380 or LOC103643735 or AC212219.3_FGP005 or LOC100284800 or AC212219.3_FGP005 or LOC100285776 or AC212219.3_FGP005 or AC234528.1_FGP006 or AC212219.3_FGP005 or LOC103643735 or LOC100284800 or LOC100285776 or LOC100284800 or AC234528.1_FGP006 or LOC100284800 or LOC103643735 or LOC100285776 or AC234528.1_FGP006 or LOC100285776 or LOC103643735 or AC234528.1_FGP006 or LOC103643735.
- L-Aspartate + Fum ⇌ Suc + H+ + Iminoaspartate in the  Mesophyll cytosol. MR00706[d], encoded by LOC100279867.
- 2-Ketoglutarate + Oxygen + Procollagen L-Proline ⇌ Suc + CO2 + Procollagen Trans-4-Hydroxy-L-Proline in the  Mesophyll cytosol. Procollagen-L-proline,2-oxoglutarate oxygen oxidoreductase (4-hydroxylating), encoded by GRMZM2G025867 and LOC100303994.
- 2-Ketoglutarate + Oxygen + Dihydroflavonol ⇌ H2O + Suc + CO2 + Flavonol in the  Mesophyll cytosol. dihydroflavonol,2-oxoglutarate oxygen oxidoreductase, encoded by FLS2 or FLS1.
- NADPH + FADH2 + P-Coumaroyl-CoA → 2 H+ + NADP + FAD + p-dihydrocoumaroyl-CoA in the  Mesophyll cytosol. MR00336[d], no gene assigned.
- 3 H+ + p-dihydrocoumaroyl-CoA + 3 Malonyl-CoA → 3 CO2 + 4 CoA + Phloretin in the  Mesophyll cytosol. MR00337[d], encoded by LOC100282642 or c2 or LOC100282642 or LOC100282779 or c2 or LOC100282779.
- UDP-Glucose + Phloretin → UDP + Phlorizin in the  Mesophyll cytosol. MR00335[d], no gene assigned.
- p-dihydrocoumaroyl-CoA + 3 Malonyl-CoA → 3 CO2 + 4 CoA + Naringenin in the  Mesophyll cytosol. MR00338[d], encoded by LOC100282642 or c2 or LOC100282642 or LOC100282779 or c2 or LOC100282779.
- Malonyl-[Acyl-Carrier Protein] + malonyl-CoA methyl ester ⇌ CO2 + CoA + 3-Ketoglutaryl-Acp-Methyl-Ester in the  Bundle sheath cytosol. MR00339[c], encoded by LOC100280787 or GRMZM2G111677 or LOC100280787 or LOC100280714 or GRMZM2G111677 or LOC100280714.
- H+ + NADPH + 3-Ketoglutaryl-Acp-Methyl-Ester ⇌ NADP + 3-Hydroxyglutaryl-Acp-Methyl-Ester in the  Bundle sheath cytosol. MR00340[c], encoded by LOC100273168 or LOC100272980 or LOC100273168 or LOC100272980 or LOC100273168 or LOC100274506 or LOC100273168 or LOC103646607 or LOC100272980 or LOC100272980 or LOC100272980 or LOC100274506 or LOC100272980 or LOC103646607 or LOC100272980 or LOC100274506 or LOC100272980 or LOC103646607 or LOC100274506 or LOC103646607.
- Malonyl-[Acyl-Carrier Protein] + malonyl-CoA methyl ester ⇌ CO2 + CoA + 3-Ketoglutaryl-Acp-Methyl-Ester in the  Mesophyll cytosol. MR00339[d], encoded by LOC100280787 or GRMZM2G111677 or LOC100280787 or LOC100280714 or GRMZM2G111677 or LOC100280714.
- H+ + NADPH + 3-Ketoglutaryl-Acp-Methyl-Ester ⇌ NADP + 3-Hydroxyglutaryl-Acp-Methyl-Ester in the  Mesophyll cytosol. MR00340[d], encoded by LOC100273168 or LOC100272980 or LOC100273168 or LOC100272980 or LOC100273168 or LOC100274506 or LOC100273168 or LOC103646607 or LOC100272980 or LOC100272980 or LOC100272980 or LOC100274506 or LOC100272980 or LOC103646607 or LOC100272980 or LOC100274506 or LOC100272980 or LOC103646607 or LOC100274506 or LOC103646607.
- H+ + NADPH + Enoylglutaryl-Acp-Methyl-Esters ⇌ NADP + Glutaryl-Acp-Methyl-Esters in the  Bundle sheath cytosol. MR00341[c], encoded by LOC100192829 or LOC100193519 or LOC100192829 or GRMZM2G125052 or LOC100193519 or GRMZM2G125052.
- H+ + NADPH + Enoylglutaryl-Acp-Methyl-Esters ⇌ NADP + Glutaryl-Acp-Methyl-Esters in the  Mesophyll cytosol. MR00341[d], encoded by LOC100192829 or LOC100193519 or LOC100192829 or GRMZM2G125052 or LOC100193519 or GRMZM2G125052.
- H+ + NADPH + Enoylpimeloyl-Acp-Methyl-Esters ⇌ NADP + Pimeloyl-Acp-Methyl-Esters in the  Bundle sheath cytosol. MR00344[c], encoded by LOC100192829 or LOC100193519 or LOC100192829 or GRMZM2G125052 or LOC100193519 or GRMZM2G125052.
- H+ + NADPH + Enoylpimeloyl-Acp-Methyl-Esters ⇌ NADP + Pimeloyl-Acp-Methyl-Esters in the  Mesophyll cytosol. MR00344[d], encoded by LOC100192829 or LOC100193519 or LOC100192829 or GRMZM2G125052 or LOC100193519 or GRMZM2G125052.
- 2 phenylmethanesulfenate ⇌ H2O + petivericin in the  Bundle sheath cytosol. MR00347[c], encoded by LOC100285934 or LOC100284528 or LOC100285934 or LOC100284654 or LOC100284528 or LOC100284654.
- 2 phenylmethanesulfenate ⇌ H2O + petivericin in the  Mesophyll cytosol. MR00347[d], encoded by LOC100285934 or LOC100284528 or LOC100285934 or LOC100284654 or LOC100284528 or LOC100284654.
- H2O + NAD + 2-Trans,6-Trans-Farnesal ⇌ 2 H+ + NADH + Farnesoic Acid in the  Bundle sheath mitochondria. MR00350[m], encoded by rf2 or LOC542567.
- H2O + NAD + 2-Trans,6-Trans-Farnesal ⇌ 2 H+ + NADH + Farnesoic Acid in the  Mesophyll mitochondria. MR00350[n], encoded by rf2 or LOC542567.
- H2O + N-Acetyl-D-Galactosalaminyl-R ⇌ N-Acetyl-D-Galactosamine + Glycans in the  Bundle sheath cytosol. MR00351[c], encoded by LOC100277104 or LOC100280704 or LOC100277104 or LOC100281192 or LOC100277104 or LOC103630365 or LOC100277104 or LOC100280178 or LOC100280704 or LOC100281192 or LOC100280704 or LOC103630365 or LOC100280704 or LOC100280178 or LOC100281192 or LOC103630365 or LOC100281192 or LOC100280178 or LOC103630365 or LOC100280178.
- H2O + N-Acetyl-D-Galactosalaminyl-R ⇌ N-Acetyl-D-Galactosamine + Glycans in the  Mesophyll cytosol. MR00351[d], encoded by LOC100277104 or LOC100280704 or LOC100277104 or LOC100281192 or LOC100277104 or LOC103630365 or LOC100277104 or LOC100280178 or LOC100280704 or LOC100281192 or LOC100280704 or LOC103630365 or LOC100280704 or LOC100280178 or LOC100281192 or LOC103630365 or LOC100281192 or LOC100280178 or LOC103630365 or LOC100280178.
- H+ + NADPH + octadecanyl-[acp] → Acp + NADP + Octadecanal in the  Mesophyll cytosol. MR00352[d], no gene assigned.
- Reduced Ferredoxin + Octadecanal → Oxidized Ferredoxin + Carbon-Monoxide + Heptadecane in the  Mesophyll cytosol. MR00194[d], encoded by LOC100192547 or gl1 or LOC100192547 or LOC100280261 or LOC100192547 or LOC100280351 or LOC100192547 or LOC100382841 or gl1 or LOC100280261 or gl1 or LOC100280351 or gl1 or LOC100382841 or LOC100280261 or LOC100280351 or LOC100280261 or LOC100382841 or LOC100280351 or LOC100382841.
- Oxidized-Nitrogenase-Reductases + 8 Reduced Ferredoxin ⇌ Reduced-Nitrogenase-Reductases + 8 Oxidized Ferredoxin in the  Mesophyll cytosol. MR00149[d], no gene assigned.
- 16 ATP + Reduced-Nitrogenase-Reductases + Oxidized-Nitrogen-Reductases ⇌ 16 ADP + 16 Orthophosphate + Oxidized-Nitrogenase-Reductases + Reduced-Nitrogen-Reductases in the  Mesophyll cytosol. MR00150[d], no gene assigned.
- 8 H+ + Reduced-Nitrogen-Reductases + Nitrogen ⇌ 2 Ammonia + Oxidized-Nitrogen-Reductases + Hydrogen in the  Mesophyll cytosol. MR00189[d], no gene assigned.
- Long-Chain-3-Hydroxyacyl-CoAs → H2O + Long-Chain-Trans-23-Dehydroacyl-CoA in the  Mesophyll cytosol. MR00354[d], encoded by LOC103633156 or AC194670.2_FGP001 or LOC103633156 or LOC100272552 or AC194670.2_FGP001 or LOC100272552.
- H+ + NADPH + Long-Chain-Trans-23-Dehydroacyl-CoA → NADP + Long-Chain-234-Saturated-Acyl-CoAs in the  Mesophyll cytosol. MR00535[d], encoded by AY106269 or GRMZM2G467242.
- Malonyl-CoA + Long-Chain-234-Saturated-Acyl-CoAs → CO2 + CoA + Long-Chain-Oxoacyl-CoAs in the  Mesophyll cytosol. MR00530[d], encoded by LOC100283095.
- Oxygen + H+ + NADPH + Farnesoic Acid ⇌ H2O + NADP + Juvenile Hormone Iii Acid in the  Bundle sheath cytosol. MR00357[c], encoded by GRMZM2G059110 or LOC100273329 or GRMZM2G059110 or LOC103647121 or GRMZM2G059110 or LOC100279591 or GRMZM2G059110 or LOC103629010 or GRMZM2G059110 or LOC100279973 or GRMZM2G059110 or LOC100272491 or GRMZM2G059110 or GRMZM2G341723 or GRMZM2G059110 or LOC103649794 or GRMZM2G059110 or AC211891.4_FGP003 or LOC100273329 or LOC103647121 or LOC100273329 or LOC100279591 or LOC100273329 or LOC103629010 or LOC100273329 or LOC100279973 or LOC100273329 or LOC100272491 or LOC100273329 or GRMZM2G341723 or LOC100273329 or LOC103649794 or LOC100273329 or AC211891.4_FGP003 or LOC103647121 or LOC100279591 or LOC103647121 or LOC103629010 or LOC103647121 or LOC100279973 or LOC103647121 or LOC100272491 or LOC103647121 or GRMZM2G341723 or LOC103647121 or LOC103649794 or LOC103647121 or AC211891.4_FGP003 or LOC100279591 or LOC103629010 or LOC100279591 or LOC100279973 or LOC100279591 or LOC100272491 or LOC100279591 or GRMZM2G341723 or LOC100279591 or LOC103649794 or LOC100279591 or AC211891.4_FGP003 or LOC103629010 or LOC100279973 or LOC103629010 or LOC100272491 or LOC103629010 or GRMZM2G341723 or LOC103629010 or LOC103649794 or LOC103629010 or AC211891.4_FGP003 or LOC100279973 or LOC100272491 or LOC100279973 or GRMZM2G341723 or LOC100279973 or LOC103649794 or LOC100279973 or AC211891.4_FGP003 or LOC100272491 or GRMZM2G341723 or LOC100272491 or LOC103649794 or LOC100272491 or AC211891.4_FGP003 or GRMZM2G341723 or LOC103649794 or GRMZM2G341723 or AC211891.4_FGP003 or LOC103649794 or AC211891.4_FGP003.
- Oxygen + H+ + NADPH + Farnesoic Acid ⇌ H2O + NADP + Juvenile Hormone Iii Acid in the  Mesophyll cytosol. MR00357[d], encoded by GRMZM2G059110 or LOC100273329 or GRMZM2G059110 or LOC103647121 or GRMZM2G059110 or LOC100279591 or GRMZM2G059110 or LOC103629010 or GRMZM2G059110 or LOC100279973 or GRMZM2G059110 or LOC100272491 or GRMZM2G059110 or GRMZM2G341723 or GRMZM2G059110 or LOC103649794 or GRMZM2G059110 or AC211891.4_FGP003 or LOC100273329 or LOC103647121 or LOC100273329 or LOC100279591 or LOC100273329 or LOC103629010 or LOC100273329 or LOC100279973 or LOC100273329 or LOC100272491 or LOC100273329 or GRMZM2G341723 or LOC100273329 or LOC103649794 or LOC100273329 or AC211891.4_FGP003 or LOC103647121 or LOC100279591 or LOC103647121 or LOC103629010 or LOC103647121 or LOC100279973 or LOC103647121 or LOC100272491 or LOC103647121 or GRMZM2G341723 or LOC103647121 or LOC103649794 or LOC103647121 or AC211891.4_FGP003 or LOC100279591 or LOC103629010 or LOC100279591 or LOC100279973 or LOC100279591 or LOC100272491 or LOC100279591 or GRMZM2G341723 or LOC100279591 or LOC103649794 or LOC100279591 or AC211891.4_FGP003 or LOC103629010 or LOC100279973 or LOC103629010 or LOC100272491 or LOC103629010 or GRMZM2G341723 or LOC103629010 or LOC103649794 or LOC103629010 or AC211891.4_FGP003 or LOC100279973 or LOC100272491 or LOC100279973 or GRMZM2G341723 or LOC100279973 or LOC103649794 or LOC100279973 or AC211891.4_FGP003 or LOC100272491 or GRMZM2G341723 or LOC100272491 or LOC103649794 or LOC100272491 or AC211891.4_FGP003 or GRMZM2G341723 or LOC103649794 or GRMZM2G341723 or AC211891.4_FGP003 or LOC103649794 or AC211891.4_FGP003.
- Geranylgeranyl Diphosphate → Diphosphate + Ent-Kaurene in the  Bundle sheath cytosol. MR00358[c], encoded by an1.
- Geranylgeranyl Diphosphate → Diphosphate + Ent-Kaurene in the  Mesophyll cytosol. MR00358[d], encoded by an1.
- H2O + Geranylgeranyl Diphosphate → Diphosphate + Phyllocladan-16Alpha-Ol in the  Bundle sheath cytosol. MR00359[c], encoded by an1.
- H2O + Geranylgeranyl Diphosphate → Diphosphate + Phyllocladan-16Alpha-Ol in the  Mesophyll cytosol. MR00359[d], encoded by an1.
- 2-Ketoglutarate + Oxygen + Gibberellin A8 → H2O + Suc + CO2 + H+ + Gibberellin A8-Catabolite in the  Mesophyll cytosol. MR00360[d], no gene assigned.
- Oxygen + NADH + Ferricytochrome B5 + 24-Methylenecycloartanol → H2O + NAD + 4alpha-hydroxymethyl,4beta,14alpha-dimethyl-9beta,19-cyclo-5alpha-ergost-24(241)-en-3beta-ol + Ferrocytochrome B5 in the  Mesophyll cytosol. MR00365[d], no gene assigned.
- Oxygen + NADH + Ferricytochrome B5 + 4alpha-hydroxymethyl,4beta,14alpha-dimethyl-9beta,19-cyclo-5alpha-ergost-24(241)-en-3beta-ol → 2 H2O + NAD + Ferrocytochrome B5 + 4alpha-formyl,4beta,14alpha-dimethyl-9beta,19-cyclo-5alpha-ergost-24(241)-en-3beta-ol in the  Mesophyll cytosol. MR00364[d], no gene assigned.
- Oxygen + NADH + Ferricytochrome B5 + 4alpha-formyl,4beta,14alpha-dimethyl-9beta,19-cyclo-5alpha-ergost-24(241)-en-3beta-ol → H2O + NAD + Ferrocytochrome B5 + 4alpha-carboxy-4beta,14alpha-dimethyl-9beta,19-cyclo-5alpha-ergost-24(241)-en-3beta-ol in the  Mesophyll cytosol. MR00366[d], no gene assigned.
- NAD + 4alpha-carboxy-4beta,14alpha-dimethyl-9beta,19-cyclo-5alpha-ergost-24(241)-en-3beta-ol → CO2 + NADH + cycloeucalenone in the  Mesophyll cytosol. MR00367[d], no gene assigned.
- H+ + NADPH + cycloeucalenone → NADP + Cycloeucalenol in the  Mesophyll cytosol. MR00368[d], no gene assigned.
- Oxygen + NADH + Ferricytochrome B5 + 24-Methylenelophenol → H2O + NAD + Ferrocytochrome B5 + 4alpha-hydroxymethyl-ergosta-7,24(241)-dien-3beta-ol in the  Mesophyll cytosol. MR00369[d], no gene assigned.
- Oxygen + NADH + Ferricytochrome B5 + 4alpha-hydroxymethyl-ergosta-7,24(241)-dien-3beta-ol → 2 H2O + NAD + Ferrocytochrome B5 + 4alpha-formyl-ergosta-7,24(241)-dien-3beta-ol in the  Mesophyll cytosol. MR00370[d], no gene assigned.
- Oxygen + NADH + Ferricytochrome B5 + 4alpha-formyl-ergosta-7,24(241)-dien-3beta-ol → H2O + NAD + Ferrocytochrome B5 + 4alpha-carboxy-ergosta-7,24(241)-dien-3beta-ol in the  Mesophyll cytosol. MR00371[d], no gene assigned.
- NAD + 4alpha-carboxy-ergosta-7,24(241)-dien-3beta-ol → CO2 + NADH + episterone in the  Mesophyll cytosol. MR00372[d], no gene assigned.
- H+ + NADPH + episterone → NADP + Episterol in the  Mesophyll cytosol. MR00373[d], no gene assigned.
- Oxygen + NADH + Ferricytochrome B5 + 24-Ethylidenelophenol → H2O + NAD + Ferrocytochrome B5 + 4alpha-hydroxymethyl-stigmasta-7,24(241)-dien-3beta-ol in the  Mesophyll cytosol. MR00374[d], no gene assigned.
- Oxygen + NADH + Ferricytochrome B5 + 4alpha-hydroxymethyl-stigmasta-7,24(241)-dien-3beta-ol → 2 H2O + NAD + Ferrocytochrome B5 + 4alpha-formyl-stigmasta-7,24(241)-dien-3beta-ol in the  Mesophyll cytosol. MR00375[d], no gene assigned.
- Oxygen + NADH + Ferricytochrome B5 + 4alpha-formyl-stigmasta-7,24(241)-dien-3beta-ol → H2O + NAD + Ferrocytochrome B5 + 4alpha-carboxy-stigmasta-7,24(241)-dien-3beta-ol in the  Mesophyll cytosol. MR00376[d], no gene assigned.
- NAD + 4alpha-carboxy-stigmasta-7,24(241)-dien-3beta-ol → CO2 + NADH + avenastenone in the  Mesophyll cytosol. MR00377[d], no gene assigned.
- H+ + NADPH + avenastenone → NADP + Delta7-Avenasterol in the  Mesophyll cytosol. MR00378[d], no gene assigned.
- H+ + FAD + Lycopene ⇌ FADH2 + 3,4-Dehydrolycopene in the  Bundle sheath cytosol. MR00381[c], no gene assigned.
- H+ + FAD + Lycopene ⇌ FADH2 + 3,4-Dehydrolycopene in the  Mesophyll cytosol. MR00381[d], no gene assigned.
- H+ + Nucleoside Triphosphate + D-Glucose 1-Phosphate ⇌ Diphosphate + Ndp-Alpha-D-Glucoses in the  Mesophyll cytosol. MR00382[d], no gene assigned.
- Cytochromes-C552-Ox + Reduced-Rusticyanins → Cytochromes-C552-Red + Oxidized-Rusticyanins in the  Bundle sheath cytosol. MR00385[c], no gene assigned.
- Cytochromes-C552-Ox + Reduced-Rusticyanins → Cytochromes-C552-Red + Oxidized-Rusticyanins in the  Mesophyll cytosol. MR00385[d], no gene assigned.